Rubiscoshunt in an organism or community that the file does not name
Subsystem of Oxford Tomato Core Model (taritkonuntakiet/dphil-fba-models), a genome-scale metabolic model of an organism or community that the file does not name. It holds 14 reactions.

1. RIBULP3EPIM-RXN:ribulose phosphate 3-epimerase, EC 5.1.3.1
   RIBULOSE-5P ⇌ XYLULOSE-5-PHOSPHATE  (cytoplasm)

2. 3PGAREARR-RXN:Phosphoglycerate mutase, EC 5.4.2.1
   3-Phosphoglycerate ⇌ 2-PG  (cytoplasm)

3. 2PGADEHYDRAT-RXN:Phosphopyruvate hydratase, EC 4.2.1.11
   2-PG ⇌ PHOSPHO-ENOL-PYRUVATE + H2O  (cytoplasm)

4. PEPDEPHOS-RXN:Pyruvate kinase, EC 2.7.1.40
   0.85 H+ + 0.5 ADP + PHOSPHO-ENOL-PYRUVATE + 0.5 aADP → 0.35 aATP + 0.65 ATP + Pyruvate  (cytoplasm)

5. RIBULOSE-BISPHOSPHATE-CARBOXYLASE-RXN:Ribulose-bisphosphate carboxylase, EC 4.1.1.39
   CARBON-DIOXIDE + H2O + D-RIBULOSE-15-P2 → 2 H+ + 2 3-Phosphoglycerate  (plastid)

6. 3PGAREARR-RXN:Phosphoglycerate mutase, EC 5.4.2.1
   3-Phosphoglycerate ⇌ 2-PG  (plastid)

7. 2PGADEHYDRAT-RXN:Phosphopyruvate hydratase, EC 4.2.1.11
   2-PG ⇌ PHOSPHO-ENOL-PYRUVATE + H2O  (plastid)

8. PEPDEPHOS-RXN:Pyruvate kinase, EC 2.7.1.40
   0.9 H+ + 0.2 aADP + PHOSPHO-ENOL-PYRUVATE + 0.8 ADP → Pyruvate + 0.9 ATP + 0.1 aATP  (plastid)

9. PHOSPHORIBULOKINASE-RXN:Phosphoribulokinase, EC 2.7.1.19
   0.1 aATP + 0.9 ATP + RIBULOSE-5P → 0.8 ADP + 0.9 H+ + D-RIBULOSE-15-P2 + 0.2 aADP  (plastid)

10. 1TRANSKETO-RXN:Transketolase, EC 2.2.1.1
   Glyceraldehyde3-phosphate + D-SEDOHEPTULOSE-7-P ⇌ XYLULOSE-5-PHOSPHATE + RIBOSE_5P  (plastid)

11. RIB5PISOM-RXN:Ribose 5-phosphate epimerase, EC 5.3.1.6
   RIBOSE_5P ⇌ RIBULOSE-5P  (plastid)

12. RIBULP3EPIM-RXN:ribulose phosphate 3-epimerase, EC 5.1.3.1
   RIBULOSE-5P ⇌ XYLULOSE-5-PHOSPHATE  (plastid)

13. 2TRANSKETO-RXN:Transketolase, EC 2.2.1.1
   XYLULOSE-5-PHOSPHATE + ERYTHROSE-4P ⇌ Glyceraldehyde3-phosphate + FRUCTOSE-6P  (plastid)

14. TRANSALDOL-RXN:Transaldolase, EC 2.2.1.2
   Glyceraldehyde3-phosphate + D-SEDOHEPTULOSE-7-P ⇌ ERYTHROSE-4P + FRUCTOSE-6P  (plastid)